glycolysis I (from glucose 6-phosphate) in Phocaeicola vulgatus ATCC 8482
Subsystem of Generated by homology with MetaCyc database (JunGeng/Microbiota-D3), a genome-scale metabolic model of Phocaeicola vulgatus ATCC 8482. It holds 9 reactions and 12 genes.

1. 2,3-bisphosphoglycerate-dependent phosphoglycerate mutase (RXN-15513), EC 5.4.2.11
   2-phospho-D-glycerate <-> 3-phospho-D-glycerate  (system)
   Genes: gpmA or gpmA

2. 2,3-bisphosphoglycerate-independent phosphoglycerate mutase;2,3-bisphosphoglycerate-dependent phosphoglycerate mutase;cofactor-independent phosphoglycerate mutase (3PGAREARR-RXN), EC 5.4.2.12
   2-phospho-D-glycerate <-> 3-phospho-D-glycerate  (system)
   Genes: BVU_RS10380 or gpmI

3. phosphoglycerate kinase;3-phosphoglycerate kinase (PHOSGLYPHOS-RXN), EC 2.7.2.3
   ATP + 3-phospho-D-glycerate <-> ADP + 3-phospho-D-glyceroyl-phosphate  (system)
   Genes: BVU_RS11105

4. glyceraldehyde-3-phosphate dehydrogenase;NAD-dependent glyceraldehyde-3-phosphate dehydrogenase;NAD+-dependent glyceraldehyde-3-phosphate dehydrogenase;glyceraldehyde 3-phosphate dehydrogenase (GAPOXNPHOSPHN-RXN), EC 1.2.1.12
   D-glyceraldehyde 3-phosphate + NAD+ + phosphate <-> 3-phospho-D-glyceroyl-phosphate + NADH + H+  (system)
   Genes: gap

5. enolase;phosphoglycerate enolase;phosphopyruvate hydratase (2PGADEHYDRAT-RXN), EC 4.2.1.11
   2-phospho-D-glycerate <-> phosphoenolpyruvate + H2O  (system)
   Genes: eno

6. pyruvate kinase (PEPDEPHOS-RXN), EC 2.7.1.40
   ADP + phosphoenolpyruvate + H+ -> ATP + pyruvate  (system)
   Genes: pyk

7. phosphohexose isomerase;phosphoglucose isomerase;glucose-6-phosphate isomerase;Glucose-6-phosphate isomerase;glucose 6-phosphate isomerase (PGLUCISOM-RXN), EC 5.3.1.9
   D-glucose-6-phosphate <-> beta-D-fructofuranose 6-phosphate  (system)
   Genes: BVU_RS20600

8. 6-phosphofructokinase;6-phosphofructose kinase (6PFRUCTPHOS-RXN), EC 2.7.1.11
   ATP + beta-D-fructofuranose 6-phosphate -> ADP + beta-D-fructose 1,6-bisphosphate + H+  (system)
   Genes: pfkA or BVU_RS05270 or pfkA or pfkA

9. fructose-bisphosphate aldolase;fructose-1,6-bisphosphate aldolase;D-fructose-1,6-bisphosphate D-glyceraldehyde-3-phosphate-lyase (glycerone-phosphate-forming);fructose bisphosphate aldolase;D-fructose 1,6-bisphosphate aldolase (F16ALDOLASE-RXN), EC 4.1.2.13
   beta-D-fructose 1,6-bisphosphate <-> glycerone phosphate + D-glyceraldehyde 3-phosphate  (system)
   Genes: BVU_RS17660 or BVU_RS09595